SRR9206004.asm1 (Gibbons-Lab/2021_microbiome_course_data): Valine, leucine, and isoleucine metabolism
Organism: an organism or community that the file does not name
22 reactions and 20 genes.
The model file names no subsystems; reactions are grouped by the subsystem or pathway that their identifiers have in BiGG, VMH, KEGG or MetaCyc, so a group may be only a fragment of its pathway.

1. 3-hydroxyisobutyryl-CoA hydrolase (3HBCOAHL), EC 3.1.2.4
   (S)-3-Hydroxyisobutyryl-CoA + H2O -> 3-Hydroxy-2-methylpropanoate + CoA + H+  (cytosol)
   MetaNetX MNXR137943

2. 3-hydroxyisobutyrate dehydrogenase (HIBDkt), EC 1.1.1.35
   3-Hydroxy-2-methylpropanoate + NAD+ -> H+ + (S)-Methylmalonate semialdehyde + NADH  (cytosol)
   MetaNetX MNXR100633

3. L 3 aminoisobutyrate transaminase (3AIBT2)
   L-Alanine + (S)-Methylmalonate semialdehyde <-> L-3-Amino-isobutanoate + Pyruvate  (cytosol)
   Genes: k141_39_23

4. 2-aceto-2-hydroxybutanoate synthase (ACHBS), EC 2.2.1.6
   2-Oxobutanoate + H+ + Pyruvate -> (S)-2-Aceto-2-hydroxybutanoate + CO2  (cytosol)
   Genes: k141_21_292 or k141_36_57 or (k141_12_727 and k141_21_292) or (k141_12_727 and k141_36_57)
   Rhea 27654, 27655; KEGG R08648; MetaNetX MNXR95260

5. Ketol-acid reductoisomerase (2-Acetolactate) (KARA2), EC 1.1.1.86
   (S)-2-Aceto-2-hydroxybutanoate + H+ + NADPH <-> (R)-2,3-Dihydroxy-3-methylpentanoate + NADP+  (cytosol)
   Genes: k141_21_288
   Rhea 13493, 13494; MetaNetX MNXR100902

6. Dihydroxy-acid dehydratase (2,3-dihydroxy-3-methylpentanoate) (DHAD2), EC 4.2.1.9
   (R)-2,3-Dihydroxy-3-methylpentanoate -> (S)-3-Methyl-2-oxopentanoate + H2O  (cytosol)
   Genes: k141_21_293
   Rhea 27694, 27695; KEGG R05070; MetaNetX MNXR97359

7. Isoleucine transaminase (ILETA), EC 2.6.1.42
   2-Oxoglutarate + L-Isoleucine <-> (S)-3-Methyl-2-oxopentanoate + L-Glutamate  (cytosol)
   Genes: k141_14_29
   Rhea 24801, 24802; KEGG R02199; MetaNetX MNXR96228

8. Leucine transaminase (LEUTA), EC 2.6.1.42, 2.6.1.6, 2.6.1.67
   2-Oxoglutarate + L-Leucine <-> 4-Methyl-2-oxopentanoate + L-Glutamate  (cytosol)
   Genes: k141_14_29
   Rhea 18321, 18322; KEGG R01090; MetaNetX MNXR96229

9. Valine transaminase (VALTA), EC 2.6.1.42, 2.6.1.6
   2-Oxoglutarate + L-Valine <-> 3-Methyl-2-oxobutanoate + L-Glutamate  (cytosol)
   Genes: k141_14_29 or k141_5_51
   Rhea 24813, 24814; KEGG R01214; MetaNetX MNXR96230

10. 2-isopropylmalate synthase (IPPS), EC 2.3.3.13
   3-Methyl-2-oxobutanoate + Acetyl-CoA + H2O -> 3-Carboxy-3-hydroxy-4-methylpentanoate + CoA + H+  (cytosol)
   Genes: k141_36_2 or k141_36_6
   Rhea 21524, 21525; KEGG R01213; MetaNetX MNXR100879

11. 2-isopropylmalate hydratase (IPPMIb), EC 4.2.1.33
   2-Isopropylmaleate + H2O <-> 3-Carboxy-3-hydroxy-4-methylpentanoate  (cytosol)
   Genes: k141_36_3 or k141_36_5 or (k141_36_3 and k141_36_5)
   Rhea 16293, 16294; KEGG R03968; MetaNetX MNXR100826

12. Acetolactate synthase (ACLS), EC 2.2.1.6
   H+ + 2 Pyruvate -> (S)-2-Acetolactate + CO2  (cytosol)
   Genes: k141_21_292 or k141_36_57 or (k141_12_727 and k141_21_292) or (k141_12_727 and k141_36_57)
   Rhea 25249, 25250; KEGG R00226; MetaNetX MNXR95271

13. Ketol-acid reductoisomerase (2,3-dihydroxy-3-methylbutanoate) (KARA1), EC 1.1.1.383, 1.1.1.86
   (R)-2,3-Dihydroxy-3-methylbutanoate + NADP+ <-> (S)-2-Acetolactate + H+ + NADPH  (cytosol)
   Genes: k141_21_288
   Rhea 22068, 22069; KEGG R04439; MetaNetX MNXR97523

14. Acyl CoA dehydrogenase  isobutyryl CoA (ACOADH2), EC 1.3.99.2
   2 Isobutyryl-CoA + O2 -> 2 2-Methylprop-2-enoyl-CoA + 2 H2O  (cytosol)
   Genes: k141_36_71
   MetaNetX MNXR95362

15. Dihydroxy-acid dehydratase (2,3-dihydroxy-3-methylbutanoate) (DHAD1), EC 4.2.1.9
   (R)-2,3-Dihydroxy-3-methylbutanoate -> 3-Methyl-2-oxobutanoate + H2O  (cytosol)
   Genes: k141_21_293
   Rhea 24809, 24810; KEGG R04441; MetaNetX MNXR97358

16. IBHH
   2 methylbutyraldehyde + NADH <-> H+ + Isobutanol + NAD+  (cytosol)
   Genes: k141_12_689 or k141_1_426

17. 3-isopropylmalate dehydrogenase (IPMD), EC 1.1.1.85
   3-Carboxy-2-hydroxy-4-methylpentanoate + NAD+ -> 3-Carboxy-4-methyl-2-oxopentanoate + H+ + NADH  (cytosol)
   Genes: k141_21_284 or k141_36_7
   Rhea 10892, 10893; KEGG R04426; MetaNetX MNXR100878

18. 2-Oxo-4-methyl-3-carboxypentanoate decarboxylation (OMCDC), EC 1.1.1.85
   3-Carboxy-4-methyl-2-oxopentanoate + H+ -> 4-Methyl-2-oxopentanoate + CO2  (cytosol)
   Genes: k141_21_284 or k141_36_7 (can also be spontaneous)
   Rhea 25078, 25079; KEGG R01652; MetaNetX MNXR102180

19. 3-isopropylmalate dehydratase (IPPMIa), EC 4.2.1.33
   3-Carboxy-2-hydroxy-4-methylpentanoate <-> 2-Isopropylmaleate + H2O  (cytosol)
   Genes: k141_36_3 or k141_36_5 or (k141_36_3 and k141_36_5)
   Rhea 10676, 10677; KEGG R04001; MetaNetX MNXR100827

20. Isovaleryl CoA synthetase (IVCS)
   3-Methylbutanoic acid + ATP + CoA -> AMP + Isovaleryl-CoA + Diphosphate  (cytosol)
   Genes: k141_4_7

21. L-threonine deaminase (THRD_L), EC 4.3.1.19
   L-Threonine -> 2-Oxobutanoate + Ammonium  (cytosol)
   Genes: k141_12_762 or k141_21_292 or k141_39_431
   Rhea 22108, 22109; KEGG R00996; MetaNetX MNXR104714

22. Isoleucine biosynthesi step i (ilvg)
   2-Oxobutanoate + Hydroxy ethyl Thiamin diphosphate -> (S)-2-Aceto-2-hydroxybutanoate + Thiamine diphosphate  (cytosol)
   Genes: k141_21_292
   MetaNetX MNXR105294

Genes: k141_39_23, k141_21_292, k141_36_57, k141_12_727, k141_36_71, k141_21_293, k141_12_689, k141_1_426, k141_14_29, k141_21_284, k141_36_7, k141_36_3, k141_36_5, k141_36_2, k141_36_6, k141_4_7, k141_21_288, k141_12_762, k141_39_431, k141_5_51